Cardiolipin Biosynthesis CL(18:2(9Z,12Z)/18:2(9Z,12Z)/14:0/20:5(5Z,8Z,11Z,14Z,17Z)) (SMP0217613)

Organism: Homo sapiens
Category: Metabolite Pathway / Metabolic

Description
Cardiolipin (CL) is an important component of the inner mitochondrial membrane where it constitutes about 20% of the total lipid composition. It is essential for the optimal function of numerous enzymes that are involved in mitochondrial energy metabolism (Wikipedia). Cardiolipin biosynthesis occurs mainly in the mitochondria, but there also exists an alternative synthesis route for CDP-diacylglycerol that takes place in the endoplasmic reticulum. This second route may supplement this pathway. All membrane-localized enzymes are coloured dark green in the image. First, dihydroxyacetone phosphate (or glycerone phosphate) from glycolysis is used by the cytosolic enzyme glycerol-3-phosphate dehydrogenase [NAD(+)] to synthesize sn-glycerol 3-phosphate. Second, the mitochondrial outer membrane enzyme glycerol-3-phosphate acyltransferase esterifies an acyl-group to the sn-1 position of sn-glycerol 3-phosphate to form 1-acyl-sn-glycerol 3-phosphate (lysophosphatidic acid or LPA). Third, the enzyme 1-acyl-sn-glycerol-3-phosphate acyltransferase converts LPA into phosphatidic acid (PA or 1,2-diacyl-sn-glycerol 3-phosphate) by esterifying an acyl-group to the sn-2 position of the glycerol backbone. PA is then transferred to the inner mitochondrial membrane to continue cardiolipin synthesis. Fourth, magnesium-dependent phosphatidate cytidylyltransferase catalyzes the conversion of PA into CDP-diacylglycerol. Fifth, CDP-diacylglycerol--glycerol-3-phosphate 3-phosphatidyltransferase synthesizes phosphatidylglycerophosphate (PGP). Sixth, phosphatidylglycerophosphatase and protein-tyrosine phosphatase dephosphorylates PGP to form phosphatidylglycerol (PG). Last, cardiolipin synthase catalyzes the synthesis of cardiolipin by transferring a phosphatidyl group from a second CDP-diacylglycerol to PG. It requires a divalent metal cation cofactor.

References
PMID 16678169, PMID 21173190, PMID 22409430, PMID 16460752, PMID 24549054, PMID 7772607, PMID 14702039, PMID 17974005